Fatty acid biosynthesis in Prevotella nigrescens F0103
Subsystem of 702439.159 (emmamglass/Bacterial_Pathogens_GENRE_Database), a genome-scale metabolic model of Prevotella nigrescens F0103. It holds 44 reactions and 13 genes.
The model file names no subsystems; reactions are grouped by the subsystem or pathway that their identifiers have in BiGG, VMH, KEGG or MetaCyc, so a group may be only a fragment of its pathway.
Gene identifiers with a prefix, such as pit:PIN17_A1071, appear to be sequence matches in KEGG and can belong to other species.

1. C-acyltransferase(decarboxylating, oxoacyl- and enoyl-reducing) (rxn31275_c), EC 1.3.1.9, 2.3.1.86
   NAD + Myristoyl-ACP <=> (2E)-Tetradecenoyl-[acp] + NADH + 2 H+  (cytosol)
   Genes: pit:PIN17_A1071

2. C-acyltransferase(decarboxylating, oxoacyl- and enoyl-reducing and (rxn30116_c), EC 1.3.1.10, 2.3.1.85
   NADP + Myristoyl-ACP <=> NADPH + 2 H+ + (2E)-Tetradecenoyl-[acp]  (cytosol)
   Genes: pit:PIN17_A1071

3. Fatty-Acid Synthase (rxn31326_c), EC 2.3.1.85, 2.3.1.86, 4.2.1.59
   HMA <=> H2O + (2E)-Tetradecenoyl-[acp]  (cytosol)
   Genes: pit:PIN17_A1656

4. Trans-Octadec-2-Enoyl-[Acyl-Carrier-Protein] Reductase (rxn25720_c), EC 1.3.1.-, 1.3.1.9
   Stearoyl-[acyl-carrier protein] + NAD <=> (2E)-Octadecenoyl-[acp] + NADH + H+  (cytosol)
   Genes: pit:PIN17_A1071

5. (3R)-3-Hydroxypalmitoyl-[acyl-carrier-protein]:NADP+ oxidoreductase (rxn31257_c), EC 1.1.1.100, 2.3.1.85, 2.3.1.86
   R-3-hydroxypalmitoyl-acyl-carrierprotein- + NADP + 2 H+ <=> NADPH + 3-oxohexadecanoyl-acp  (cytosol)
   Genes: rfe:RF_1222 or skr:BRX40_19580 or pit:PIN17_0326 or dwd:DSCW_59070

6. 3-oxoacyl-[acyl-carrier-protein] synthase (rxn31276_c), EC 2.3.1.179, 2.3.1.180, 2.3.1.41
   Myristoyl-ACP + Malonyl-acyl-carrierprotein- <=> 3-oxohexadecanoyl-acp + CO2 + ACP  (cytosol)
   Genes: pit:PIN17_A0547

7. 3-oxo-hexanoyl-[acyl-carrier protein] synthase (rxn38482_c), EC 2.3.1.179, 2.3.1.180, 2.3.1.41
   Butyryl-ACP + Malonyl-acyl-carrierprotein- <=> 3-Oxohexanoyl-[acp] + ACP + CO2  (cytosol)
   Genes: pit:PIN17_A0547

8. 3-Hydroxyhexanoyl-[Acyl-Carrier Protein] Reductase (rxn38484_c), EC 1.1.1.100, 2.3.1.85, 2.3.1.86
   D-3-Hydroxyhexanoyl-[acp] + NADP <=> NADPH + 3-Oxohexanoyl-[acp]  (cytosol)
   Genes: rfe:RF_1222 or skr:BRX40_19580 or pit:PIN17_0326 or dwd:DSCW_59070

9. 3-oxo-decanoyl-[acyl-carrier protein] synthase (rxn38486_c), EC 2.3.1.179, 2.3.1.180, 2.3.1.41
   Octanoyl-ACP + Malonyl-acyl-carrierprotein- <=> 3-oxodecanoyl-acp + CO2 + ACP  (cytosol)
   Genes: pit:PIN17_A0547

10. (3R)-3-Hydroxydecanoyl-[acyl-carrier-protein]:NADP+ oxidoreductase (rxn31255_c), EC 1.1.1.100, 2.3.1.85, 2.3.1.86
   (R)-3-Hydroxydecanoyl-[acyl-carrier protein] + NADP <=> NADPH + H+ + 3-oxodecanoyl-acp  (cytosol)
   Genes: rfe:RF_1222 or skr:BRX40_19580 or pit:PIN17_0326 or dwd:DSCW_59070

11. Beta-Ketoacyl-Acp Synthetase (rxn38490_c), EC 2.3.1.179, 2.3.1.180, 2.3.1.41
   Dodecanoyl-ACP + Malonyl-acyl-carrierprotein- <=> 3-oxotetradecanoyl-acp + CO2 + ACP  (cytosol)
   Genes: pit:PIN17_A0547

12. 3-Oxo-Meristoyl-[Acyl-Carrier Protein] Reductase (rxn38492_c), EC 1.1.1.100, 2.3.1.85, 2.3.1.86
   HMA + NADP <=> NADPH + 3-oxotetradecanoyl-acp  (cytosol)
   Genes: rfe:RF_1222 or skr:BRX40_19580 or pit:PIN17_0326 or dwd:DSCW_59070

13. 3-oxo-octanoyl-[acyl-carrier protein] synthase (rxn38485_c), EC 2.3.1.179, 2.3.1.180, 2.3.1.41
   Hexanoyl-ACP + H+ + Malonyl-acyl-carrierprotein- <=> 3-oxooctanoyl-acp + CO2 + ACP  (cytosol)
   Genes: pit:PIN17_A0547

14. (3R)-3-Hydroxyoctanoyl-[acyl-carrier-protein]:NADP+ oxidoreductase (rxn31256_c), EC 1.1.1.100, 2.3.1.85, 2.3.1.86
   (R)-3-Hydroxyoctanoyl-[acyl-carrier protein] + NADP <=> NADPH + H+ + 3-oxooctanoyl-acp  (cytosol)
   Genes: rfe:RF_1222 or skr:BRX40_19580 or pit:PIN17_0326 or dwd:DSCW_59070

15. Acetoacetyl-[Acyl-Carrier Protein] Synthase (rxn37965_c), EC 2.3.1.179, 2.3.1.180, 2.3.1.41
   Acetyl-ACP + Malonyl-acyl-carrierprotein- <=> Acetoacetyl-ACP + CO2 + ACP  (cytosol)
   Genes: pit:PIN17_A0547

16. (3R)-3-Hydroxybutanoyl-[acyl-carrier protein]:NADP+ oxidoreductase (rxn31254_c), EC 1.1.1.100, 2.3.1.85, 2.3.1.86
   (R)-3-Hydroxybutanoyl-[acyl-carrier protein] + NADP <=> NADPH + Acetoacetyl-ACP  (cytosol)
   Genes: rfe:RF_1222 or skr:BRX40_19580 or pit:PIN17_0326 or dwd:DSCW_59070

17. 3-oxo-dodecanoyl-[acyl-carrier protein] synthase (rxn38487_c), EC 2.3.1.179, 2.3.1.180, 2.3.1.41
   Decanoyl-ACP + Malonyl-acyl-carrierprotein- <=> 3-oxododecanoyl-acp + CO2 + ACP  (cytosol)
   Genes: pit:PIN17_A0547

18. 3-Oxo-Dodecanoyl-[Acyl-Carrier Protein] Reductase (rxn38489_c), EC 1.1.1.100, 2.3.1.85, 2.3.1.86
   D-3-Hydroxydodecanoyl-[acp] + NADP <=> NADPH + 3-oxododecanoyl-acp  (cytosol)
   Genes: rfe:RF_1222 or skr:BRX40_19580 or pit:PIN17_0326 or dwd:DSCW_59070

19. 3-Oxoacyl-[Acyl-Carrier-Protein] Synthase Homolog (rxn30096_c), EC 2.3.1.-, 2.3.1.179, 2.3.1.41
   hexadecanoyl-acp + H+ + Malonyl-acyl-carrierprotein- <=> 3-Oxostearoyl-[acp] + CO2 + ACP  (cytosol)
   Genes: pit:PIN17_A0547

20. Fatty-Acyl-Acp Hydrolase (N-C8:0) (rxn34727_c), EC 3.1.2.-, 3.1.2.14
   H2O + Octanoyl-ACP <=> octanoate + H+ + ACP  (cytosol)
   Genes: pit:PIN17_A1361

21. Fatty-Acyl-Acp Hydrolase (N-C10:0) (rxn34719_c), EC 3.1.2.-, 3.1.2.14
   H2O + Decanoyl-ACP <=> Decanoate + H+ + ACP  (cytosol)
   Genes: pit:PIN17_A1361

22. 3.1.2.21-RXN (rxn37968_c), EC 3.1.2.14
   H2O + Dodecanoyl-ACP <=> ddca + H+ + ACP  (cytosol)
   Genes: pit:PIN17_A1361

23. FabD (rxn30156_c), EC 2.3.1.39, 2.3.1.85, 2.3.1.86
   Malonyl-CoA + H+ + ACP <=> CoA + Malonyl-acyl-carrierprotein-  (cytosol)
   Genes: pit:PIN17_A1272

24. Oleoyl-[acyl-carrier-protein] hydrolase (rxn06033_c), EC 2.3.1.85, 3.1.2.14
   H2O + hexadecanoyl-acp <=> Palmitate + ACP  (cytosol)

25. Acyl-Coenzyme A Ligase (rxn37337_c), EC 6.2.1.3
   Palmitate + ATP + CoA => PPi + AMP + H+ + Palmitoyl-CoA  (cytosol)
   Genes: rhod:AOT96_12585 or pit:PIN17_A0626 or pit:PIN17_A1268 or bgm:CAL15_20670

26. 3-oxoacyl-[acyl-carrier-protein] reductase (rxn30175_c), EC 1.1.1.100
   NADPH + H+ + 3-Oxostearoyl-[acp] <=> 3-Hydroxystearoyl-[acp] + NADP  (cytosol)
   Genes: rfe:RF_1222 or skr:BRX40_19580 or pit:PIN17_0326 or dwd:DSCW_59070

27. Fatty-Acid Synthase (rxn31323_c), EC 2.3.1.85, 2.3.1.86, 4.2.1.58
   (R)-3-Hydroxyoctanoyl-[acyl-carrier protein] <=> H2O + (2E)-Octenoyl-[acp]  (cytosol)
   Genes: pit:PIN17_A1656

28. Enoyl-[Acyl-Carrier-Protein] Reductase (Nadph) (N-C8:0) (rxn34718_c), EC 1.3.1.10, 1.3.1.39, 2.3.1.85
   (2E)-Octenoyl-[acp] + NADPH + H+ <=> NADP + Octanoyl-ACP  (cytosol)
   Genes: pit:PIN17_A1071

29. Trans Oct-2-Enoyl-[Acp] Reductase (rxn25746_c), EC 1.3.1.9, 2.3.1.86
   NAD + Octanoyl-ACP <=> NADH + H+ + (2E)-Octenoyl-[acp]  (cytosol)
   Genes: pit:PIN17_A1071

30. Fatty-Acid Synthase (rxn31322_c), EC 2.3.1.85, 2.3.1.86, 4.2.1.58
   D-3-Hydroxyhexanoyl-[acp] <=> H2O + (2E)-Hexenoyl-[acp]  (cytosol)
   Genes: pit:PIN17_A1656

31. Enoyl-[Acyl-Carrier-Protein] Reductase (Nadph) (N-C6:0) (rxn34717_c), EC 1.3.1.10, 1.3.1.39, 2.3.1.85
   (2E)-Hexenoyl-[acp] + NADPH + H+ <=> NADP + Hexanoyl-ACP  (cytosol)
   Genes: pit:PIN17_A1071

32. Trans Hex-2-Enoyl-[Acp]-Reductase (rxn25745_c), EC 1.3.1.9, 2.3.1.86
   NAD + Hexanoyl-ACP <=> NADH + H+ + (2E)-Hexenoyl-[acp]  (cytosol)
   Genes: pit:PIN17_A1071

33. Fatty-Acid Synthase (rxn31324_c), EC 2.3.1.85, 2.3.1.86, 4.2.1.58
   (R)-3-Hydroxydecanoyl-[acyl-carrier protein] <=> H2O + H+ + (2E)-Decenoyl-[acp]  (cytosol)
   Genes: pit:PIN17_A1656

34. 2enoyl-acp reductase (c10:0) (rxn31272_c), EC 1.3.1.9, 2.3.1.86
   NAD + Decanoyl-ACP <=> (2E)-Decenoyl-[acp] + NADH + 2 H+  (cytosol)
   Genes: pit:PIN17_A1071

35. Enoyl-[Acyl-Carrier-Protein] Reductase (Nadph) (N-C10:0) (rxn34709_c), EC 1.3.1.10, 2.3.1.85
   NADPH + 2 H+ + (2E)-Decenoyl-[acp] <=> NADP + Decanoyl-ACP  (cytosol)
   Genes: pit:PIN17_A1071

36. Crotonoyl-[Acyl-Carrier-Protein] Hydratase (rxn31321_c), EC 4.2.1.58
   (R)-3-Hydroxybutanoyl-[acyl-carrier protein] <=> H2O + But-2-enoyl-[acyl-carrier protein]  (cytosol)
   Genes: pit:PIN17_A1656

37. 2enoyl-acp reductase (c4:0) (rxn31253_c), EC 1.3.1.9, 2.3.1.86
   NAD + Butyryl-ACP <=> But-2-enoyl-[acyl-carrier protein] + NADH + 2 H+  (cytosol)
   Genes: pit:PIN17_A1071

38. Enoyl-[Acyl-Carrier-Protein] Reductase (Nadph) (N-C4:0) (rxn34716_c), EC 1.3.1.10
   NADPH + 2 H+ + But-2-enoyl-[acyl-carrier protein] <=> NADP + Butyryl-ACP  (cytosol)
   Genes: pit:PIN17_A1071

39. Fatty-Acid Synthase (rxn31325_c), EC 2.3.1.85, 2.3.1.86, 4.2.1.58
   D-3-Hydroxydodecanoyl-[acp] <=> H2O + (2E)-Dodecenoyl-[acp]  (cytosol)
   Genes: pit:PIN17_A1656

40. Trans Dodec-2-Enoyl-[Acp] Reductase (rxn25749_c), EC 1.3.1.9, 2.3.1.86
   NAD + Dodecanoyl-ACP <=> (2E)-Dodecenoyl-[acp] + NADH + 2 H+  (cytosol)
   Genes: pit:PIN17_A1071

41. Enoyl-[Acyl-Carrier-Protein] Reductase (Nadph) (N-C12:0) (rxn34710_c), EC 1.3.1.10, 1.3.1.39, 2.3.1.85
   NADPH + 2 H+ + (2E)-Dodecenoyl-[acp] <=> NADP + Dodecanoyl-ACP  (cytosol)
   Genes: pit:PIN17_A1071

42. Fatty-Acid Synthase (rxn31327_c), EC 2.3.1.85, 2.3.1.86, 4.2.1.61
   2 H+ + R-3-hydroxypalmitoyl-acyl-carrierprotein- <=> H2O + (2E)-Hexadecenoyl-[acp]  (cytosol)
   Genes: pit:PIN17_A1656

43. Hexadecanoyl-[Acyl-Carrier Protein:Malonyl-Coa (rxn31887_c), EC 1.3.1.10, 2.3.1.85
   (2E)-Hexadecenoyl-[acp] + NADPH + H+ <=> NADP + hexadecanoyl-acp  (cytosol)
   Genes: pit:PIN17_A1071

44. 2enoyl-acp reductase (c16:0) (rxn31277_c), EC 1.3.1.9, 2.3.1.86
   NAD + hexadecanoyl-acp <=> NADH + H+ + (2E)-Hexadecenoyl-[acp]  (cytosol)
   Genes: pit:PIN17_A1071